One subsystem of D_formicigenerans (behzadk/ParaGEM), a genome-scale metabolic model of an organism or community that the file does not name: 3 reactions and 5 genes.
The model file names no subsystems; reactions are grouped by the subsystem or pathway that their identifiers have in BiGG, VMH, KEGG or MetaCyc, so a group may be only a fragment of its pathway.

1. Glutamine synthetase, EC 6.3.1.2
   ATP + L-Glutamate + Ammonium → ADP + L-Glutamine + H+ + Phosphate  (cytosol)
   Genes: EDR47585_1 or EDR48348_1

2. Glutamate synthase (NADPH), EC 1.4.1.13
   2-Oxoglutarate + L-Glutamine + H+ + NADPH → 2 L-Glutamate + NADP+  (cytosol)
   Genes: EDR46507_1 and EDR46508_1

3. Glutamate dehydrogenase (NADP), EC 1.4.1.4
   L-Glutamate + H2O + NADP+ ⇌ 2-Oxoglutarate + H+ + NADPH + Ammonium  (cytosol)
   Genes: EDR47700_1

Subsystem: Glutamate metabolism